bin40.fa_assembly.RAST.mdl (vicru93/Community-scale-metabolic-modelling-in-AD): Terpenoid backbone biosynthesis
Organism: an organism or community that the file does not name
11 reactions and 10 genes.
The model file names no subsystems; reactions are grouped by the subsystem or pathway that their identifiers have in BiGG, VMH, KEGG or MetaCyc, so a group may be only a fragment of its pathway.

- NADPH + H+ + 1-Hydroxy-2-methyl-2-butenyl 4-diphosphate → H2O + NADP + DMAPP in the cytosol. dimethyallyl diphosphate:NADP+ oxidoreductase (EC 1.17.1.2), encoded by bin40.fa_assembly.RAST.CDS.1082_mRNA and bin40.fa_assembly.RAST.CDS.1082.
- Isopentenyldiphosphate + DMAPP → Geranyldiphosphate + PPi + H+ in the cytosol. Dimethylallyl-diphosphate:isopentenyl-diphosphate (EC 2.5.1.1), no gene assigned.
- Isopentenyldiphosphate + Geranyldiphosphate → PPi + H+ + Farnesyldiphosphate in the cytosol. Geranyl-diphosphate:isopentenyl-diphosphate geranyltrans-transferase (EC 2.5.1.10), no gene assigned.
- 3 Isopentenyldiphosphate + Farnesyldiphosphate → 3 PPi + 3 H+ + all-trans-Hexaprenyl diphosphate in the cytosol. (2E,6E)-farnesyl-diphosphate:isopentenyl-diphosphate farnesyltranstransferase (adding 3 isopentenyl units) (EC 2.5.1.83), no gene assigned.
- NADP + 2-C-methyl-D-erythritol4-phosphate ⇌ NADPH + H+ + 1-deoxy-D-xylulose5-phosphate in the cytosol. 1-Deoxy-D-xylulose-5-phosphate isomeroreductase (EC 1.1.1.267), encoded by bin40.fa_assembly.RAST.CDS.714 and bin40.fa_assembly.RAST.CDS.714_mRNA.
- NADH + H+ + 1-Hydroxy-2-methyl-2-butenyl 4-diphosphate → H2O + NAD + DMAPP in the cytosol. 1-hydroxy-2-methyl-2-(E)-butenyl 4-diphosphate reductase (dmpp) (EC 1.17.1.2), encoded by (bin40.fa_assembly.RAST.CDS.1082_mRNA and bin40.fa_assembly.RAST.CDS.1082) or bin40.fa_assembly.RAST.CDS.1082.
- NADH + H+ + 1-Hydroxy-2-methyl-2-butenyl 4-diphosphate → H2O + NAD + Isopentenyldiphosphate in the cytosol. isopentenyl-diphosphate:NAD+ oxidoreductase (EC 1.17.1.2), encoded by bin40.fa_assembly.RAST.CDS.1082_mRNA and bin40.fa_assembly.RAST.CDS.1082.
- CTP + 2-C-methyl-D-erythritol4-phosphate → PPi + 4--cytidine5-diphospho-2-C-methyl-D-erythritol in the cytosol. CTP: 2-C-Methyl-D-erythritol 4-phosphate cytidylyltransferase (EC 2.7.7.60), encoded by bin40.fa_assembly.RAST.CDS.417 and bin40.fa_assembly.RAST.CDS.417_mRNA.
- ATP + 4--cytidine5-diphospho-2-C-methyl-D-erythritol → ADP + H+ + 2-phospho-4--cytidine5-diphospho-2-C-methyl-D-erythritol in the cytosol. ATP:4-(Cytidine 5'-diphospho)-2-C-methyl-D-erythritol 2-phosphotransferase (EC 2.7.1.148), encoded by bin40.fa_assembly.RAST.CDS.201_mRNA and bin40.fa_assembly.RAST.CDS.201.
- 2-phospho-4--cytidine5-diphospho-2-C-methyl-D-erythritol ⇌ CMP + 2-C-methyl-D-erythritol2-4-cyclodiphosphate in the cytosol. 2-Phospho-4-(cytidine 5'-diphospho)-2-C-methyl-D-erythritol CMP-lyase (cyclizing) (EC 4.6.1.12), encoded by bin40.fa_assembly.RAST.CDS.429_mRNA and bin40.fa_assembly.RAST.CDS.429.
- NADPH + H+ + 1-Hydroxy-2-methyl-2-butenyl 4-diphosphate → H2O + NADP + Isopentenyldiphosphate in the cytosol. isopentenyl-diphosphate:NAD(P)+ oxidoreductase (EC 1.17.1.2), encoded by (bin40.fa_assembly.RAST.CDS.1082_mRNA and bin40.fa_assembly.RAST.CDS.1082) or bin40.fa_assembly.RAST.CDS.1082.

Genes: bin40.fa_assembly.RAST.CDS.1082_mRNA, bin40.fa_assembly.RAST.CDS.1082, bin40.fa_assembly.RAST.CDS.714, bin40.fa_assembly.RAST.CDS.714_mRNA, bin40.fa_assembly.RAST.CDS.429_mRNA, bin40.fa_assembly.RAST.CDS.429, bin40.fa_assembly.RAST.CDS.201_mRNA, bin40.fa_assembly.RAST.CDS.201, bin40.fa_assembly.RAST.CDS.417, bin40.fa_assembly.RAST.CDS.417_mRNA